Starch and sucrose metabolism in an organism or community that the file does not name
Subsystem of Model Exported from COBRA Toolbox (emilpaulitz/PCM), a genome-scale metabolic model of an organism or community that the file does not name. It holds 48 reactions and 23 genes.

reaction | equation | compartment | EC | gene rule | PMID
R02778: trehalose-6-phosphate phosphohydrolase | H2O, water + alpha,alpha'-Trehalose 6-phosphate + 0.44804 prot_standard → Orthophosphate + 2 H+, proton + alpha,alpha-Trehalose | chloroplast | 3.1.3.12 | - | -
AGPase_h_EXP_1: G1P adenylyltransferase | Adenosine 5-triphosphate + H+, proton + Glucose 1-phosphate + 0.208739 prot_G00335 + 0.227572 prot_G00494 → Diphosphate, Pyrophosphate + ADP-Glucose | chloroplast | 2.7.7.27 | ATBur_0_1G14460 and ATBur_0_2G21300 | -
UGPase_h_REV: UDPG pyrophosphorylase (reversible) | Diphosphate, Pyrophosphate + UDP-Glucose + 0.0365105 prot_G00883 → Uridine triphosphate + H+, proton + Glucose 1-phosphate | chloroplast | 2.7.7.9 | ATBur_0_3G51180 | -
UGPase_h: UDPG pyrophosphorylase | Uridine triphosphate + H+, proton + Glucose 1-phosphate + 0.0365105 prot_G00883 → Diphosphate, Pyrophosphate + UDP-Glucose | chloroplast | 2.7.7.9 | ATBur_0_3G51180 | -
R00292: UDP-glucose:glycogen 4-alpha-D-glucosyltransferase | UDP-Glucose + Starch, X+1 glucose units + 1.20881 prot_G00362 → Uridine diphosphate + H+, proton + Starch, X+2 glucose units | chloroplast | 2.4.1.242 | ATBur_0_1G39160 | -
R00806_REV: UDP-glucose:D-fructose 2-alpha-D-glucosyltransferase (reversible) | Uridine diphosphate + H+, proton + Sucrose + 0.647426 prot_Q00917 → UDP-Glucose + D-Fructose | chloroplast | 2.4.1.13 | At5g49190 | -
R00292_2: UDP-glucose:glycogen 4-alpha-D-glucosyltransferase | UDP-Glucose + Starch, X+2 glucose units + 1.20881 prot_G00362 → Uridine diphosphate + H+, proton + Starch, X+3 glucose units | chloroplast | 2.4.1.242 | ATBur_0_1G39160 | -
AGPase_h_EXP_2: G1P adenylyltransferase | Adenosine 5-triphosphate + H+, proton + Glucose 1-phosphate + 0.208739 prot_G00335 + 0.225373 prot_G01273 → Diphosphate, Pyrophosphate + ADP-Glucose | chloroplast | 2.7.7.27 | ATBur_0_1G14460 and ATBur_0_5G26870 | -
R00951: ADP-glucose glucose-1-phosphohydrolase | H2O, water + ADP-Glucose + 1.50063 prot_Q9SZ63 → Adenosine 5-monophosphate + 2 H+, proton + Glucose 1-phosphate | chloroplast | 3.6.1.21 | At4g11980 | -
AGPase_h_EXP_3: G1P adenylyltransferase | Adenosine 5-triphosphate + H+, proton + Glucose 1-phosphate + 0.227572 prot_G00494 + 0.220467 prot_G01557 → Diphosphate, Pyrophosphate + ADP-Glucose | chloroplast | 2.7.7.27 | ATBur_0_2G21300 and ATBur_0_5G47410 | -
StS_h1_EXP_1: starch synthase | H2O, water + ADP-Glucose + 0.0611186 prot_G00759 → Adenosine 5-diphosphate + H+, proton + Starch, X+1 glucose units | chloroplast | 2.4.1.21 | ATBur_0_3G10200 | -
AGPase_h_EXP_4: G1P adenylyltransferase | Adenosine 5-triphosphate + H+, proton + Glucose 1-phosphate + 0.225373 prot_G01273 + 0.220467 prot_G01557 → Diphosphate, Pyrophosphate + ADP-Glucose | chloroplast | 2.7.7.27 | ATBur_0_5G26870 and ATBur_0_5G47410 | -
StS_h1_EXP_2: starch synthase | H2O, water + ADP-Glucose + 0.0502819 prot_G01297 → Adenosine 5-diphosphate + H+, proton + Starch, X+1 glucose units | chloroplast | 2.4.1.21 | ATBur_0_5G31090 | -
AGPase_h_EXP_5: G1P adenylyltransferase | Adenosine 5-triphosphate + H+, proton + Glucose 1-phosphate + 0.208739 prot_G00335 + 0.268301 prot_P55230 → Diphosphate, Pyrophosphate + ADP-Glucose | chloroplast | 2.7.7.27 | ATBur_0_1G14460 and At1g27680 | -
StS_h2_EXP_1: starch synthase | ADP-Glucose + Starch, X+1 glucose units + 0.0611186 prot_G00759 → Adenosine 5-diphosphate + H+, proton + Starch, X+2 glucose units | chloroplast | 2.4.1.21 | ATBur_0_3G10200 | -
AGPase_h_EXP_6: G1P adenylyltransferase | Adenosine 5-triphosphate + H+, proton + Glucose 1-phosphate + 0.220467 prot_G01557 + 0.268301 prot_P55230 → Diphosphate, Pyrophosphate + ADP-Glucose | chloroplast | 2.7.7.27 | ATBur_0_5G47410 and At1g27680 | -
StS_h2_EXP_2: starch synthase | ADP-Glucose + Starch, X+1 glucose units + 0.0502819 prot_G01297 → Adenosine 5-diphosphate + H+, proton + Starch, X+2 glucose units | chloroplast | 2.4.1.21 | ATBur_0_5G31090 | -
R00760: ATP:D-fructose 6-phosphotransferase | Adenosine 5-triphosphate + H+, proton + D-Fructose + 0.00129479 prot_Q9C524 → Adenosine 5-diphosphate + D-Fructose 6-phosphate | chloroplast | 2.7.1.1, 2.7.1.4 | At1g66430 | -
R00766: UDP-glucose:D-fructose-6-phosphate 2-alpha-D-glucosyltransferase | UDP-Glucose + D-Fructose 6-phosphate + 0.44804 prot_standard → Uridine diphosphate + H+, proton + Sucrose 6'-phosphate | chloroplast | 2.4.1.14 | - | -
R08639: alpha-D-glucose 1,6-phosphomutase | 2 H+, proton + Glucose 1-phosphate + 0.116774 prot_G01426 → D-Glucose 6-phosphate | chloroplast | 5.4.2.2 | ATBur_0_5G50720 | -
R00771: D-glucose-6-phosphate aldose-ketose-isomerase | D-Glucose 6-phosphate + 0.00562206 prot_G01130 → D-Fructose 6-phosphate | chloroplast | 5.3.1.9 | ATBur_0_4G31710 | -
R00771_REV: D-glucose-6-phosphate aldose-ketose-isomerase (reversible) | D-Fructose 6-phosphate + 0.0239154 prot_G01130 → D-Glucose 6-phosphate | chloroplast | 5.3.1.9 | ATBur_0_4G31710 | -
R08639_REV: alpha-D-glucose 1,6-phosphomutase (reversible) | D-Glucose 6-phosphate + 0.0396092 prot_G01426 → 2 H+, proton + Glucose 1-phosphate | chloroplast | 5.4.2.2 | ATBur_0_5G50720 | -
PGM_h_REV: Phosphoglucomutase (reversible) | Glucose 1-phosphate + 0.116774 prot_G01426 → beta-D-glucose 6-phosphate | chloroplast | 5.4.2.2 | ATBur_0_5G50720 | -
PGM_h: Phosphoglucomutase | beta-D-glucose 6-phosphate + 0.0396092 prot_G01426 → Glucose 1-phosphate | chloroplast | 5.4.2.2 | ATBur_0_5G50720 | -
R01821_2_REV: 1,4-alpha-D-Glucan:orthophosphate alpha-D-glucosyltransferase (reversible) | Glucose 1-phosphate + Starch, X+2 glucose units + 0.18036 prot_G00025 → Orthophosphate + Starch, X+3 glucose units | chloroplast | 3.2.1.1, 2.4.1.1 | ATBur_0_1G62230 | -
DPE11_h: disproportionating enzyme | 2 Starch, X+3 glucose units + 0.0258515 prot_G01374 → Glucose + Starch, X+5 glucose units | chloroplast | 2.4.1.25 | ATBur_0_5G63530 | -
bAMY1_h_EXP_1: amylase | H2O, water + Starch, X+5 glucose units + 0.0184588 prot_G00025 + 0.0115801 prot_G00740 → Maltose + Starch, X+3 glucose units | chloroplast | 3.2.1.1, 3.2.1.2 | ATBur_0_1G62230 and ATBur_0_3G33130 | -
DPE12_h: disproportionating enzyme | Maltose + Starch, X+1 glucose units + 11.5338 prot_G01374 → Glucose + Starch, X+2 glucose units | chloroplast | 2.4.1.25 | ATBur_0_5G63530 | -
DPE13_h: disproportionating enzyme | Maltose + Starch, X+2 glucose units + 11.5338 prot_G01374 → Glucose + Starch, X+3 glucose units | chloroplast | 2.4.1.25 | ATBur_0_5G63530 | -
R01821_2: 1,4-alpha-D-Glucan:orthophosphate alpha-D-glucosyltransferase | Orthophosphate + Starch, X+3 glucose units + 0.27699 prot_G00025 → Glucose 1-phosphate + Starch, X+2 glucose units | chloroplast | 3.2.1.1, 2.4.1.1 | ATBur_0_1G62230 | -
StP1_h: (starch) phosphorylase | Orthophosphate + Starch, X+2 glucose units + 0.27699 prot_G00025 + 0.309883 prot_Q9SD76 → Glucose 1-phosphate + Starch, X+1 glucose units | chloroplast | 3.2.1.1, 2.4.1.1 | ATBur_0_1G62230 and At3g46970 | -
StS_h3_EXP_1: starch synthase | ADP-Glucose + Starch, X+2 glucose units + 0.0611186 prot_G00759 → Adenosine 5-diphosphate + H+, proton + Starch, X+3 glucose units | chloroplast | 2.4.1.21 | ATBur_0_3G10200 | -
bAMY2_h_EXP_1: amylase | H2O, water + Starch, X+3 glucose units + 0.0184588 prot_G00025 + 0.0115801 prot_G00740 → Maltose + Starch, X+1 glucose units | chloroplast | 3.2.1.1, 3.2.1.2 | ATBur_0_1G62230 and ATBur_0_3G33130 | -
bAMY2_h_EXP_2: amylase | H2O, water + Starch, X+3 glucose units + 0.0184588 prot_G00025 + 0.0111997 prot_G01009 → Maltose + Starch, X+1 glucose units | chloroplast | 3.2.1.1, 3.2.1.2 | ATBur_0_1G62230 and ATBur_0_4G10590 | -
bAMY2_h_EXP_3: amylase | H2O, water + Starch, X+3 glucose units + 0.0184588 prot_G00025 + 0.0144462 prot_Q8L762 → Maltose + Starch, X+1 glucose units | chloroplast | 3.2.1.1, 3.2.1.2 | ATBur_0_1G62230 and At2g32290 | -
bAMY2_h_EXP_4: amylase | H2O, water + Starch, X+3 glucose units + 0.0184588 prot_G00025 + 0.0121664 prot_P25853 → Maltose + Starch, X+1 glucose units | chloroplast | 3.2.1.1, 3.2.1.2 | ATBur_0_1G62230 and At4g15210 | -
bAMY2_h_EXP_5: amylase | H2O, water + Starch, X+3 glucose units + 0.0184588 prot_G00025 + 0.0133145 prot_O23553 → Maltose + Starch, X+1 glucose units | chloroplast | 3.2.1.1, 3.2.1.2 | ATBur_0_1G62230 and At4g17090 | -
bAMY2_h_EXP_6: amylase | H2O, water + Starch, X+3 glucose units + 0.0184588 prot_G00025 + 0.0126478 prot_Q8VYW2 → Maltose + Starch, X+1 glucose units | chloroplast | 3.2.1.1, 3.2.1.2 | ATBur_0_1G62230 and At5g18670 | -
StS_h3_EXP_2: starch synthase | ADP-Glucose + Starch, X+2 glucose units + 0.0502819 prot_G01297 → Adenosine 5-diphosphate + H+, proton + Starch, X+3 glucose units | chloroplast | 2.4.1.21 | ATBur_0_5G31090 | -
bAMY1_h_EXP_2: amylase | H2O, water + Starch, X+5 glucose units + 0.0184588 prot_G00025 + 0.0111997 prot_G01009 → Maltose + Starch, X+3 glucose units | chloroplast | 3.2.1.1, 3.2.1.2 | ATBur_0_1G62230 and ATBur_0_4G10590 | -
bAMY1_h_EXP_3: amylase | H2O, water + Starch, X+5 glucose units + 0.0184588 prot_G00025 + 0.0144462 prot_Q8L762 → Maltose + Starch, X+3 glucose units | chloroplast | 3.2.1.1, 3.2.1.2 | ATBur_0_1G62230 and At2g32290 | -
bAMY1_h_EXP_4: amylase | H2O, water + Starch, X+5 glucose units + 0.0184588 prot_G00025 + 0.0121664 prot_P25853 → Maltose + Starch, X+3 glucose units | chloroplast | 3.2.1.1, 3.2.1.2 | ATBur_0_1G62230 and At4g15210 | -
bAMY1_h_EXP_5: amylase | H2O, water + Starch, X+5 glucose units + 0.0184588 prot_G00025 + 0.0133145 prot_O23553 → Maltose + Starch, X+3 glucose units | chloroplast | 3.2.1.1, 3.2.1.2 | ATBur_0_1G62230 and At4g17090 | -
bAMY1_h_EXP_6: amylase | H2O, water + Starch, X+5 glucose units + 0.0184588 prot_G00025 + 0.0126478 prot_Q8VYW2 → Maltose + Starch, X+3 glucose units | chloroplast | 3.2.1.1, 3.2.1.2 | ATBur_0_1G62230 and At5g18670 | -
R00805: sucrose-6F-phosphate phosphohydrolase | H2O, water + Sucrose 6'-phosphate + 0.44804 prot_standard → Orthophosphate + 2 H+, proton + Sucrose | chloroplast | 3.1.3.24 | - | -
R00801: sucrose glucohydrolase | H2O, water + Sucrose + 0.44804 prot_standard → Glucose + D-Fructose | chloroplast | 3.2.1.10, 3.2.1.20, 3.2.1.26, 3.2.1.48 | - | -
R00806: UDP-glucose:D-fructose 2-alpha-D-glucosyltransferase | UDP-Glucose + D-Fructose + 0.647426 prot_Q00917 → Uridine diphosphate + H+, proton + Sucrose | chloroplast | 2.4.1.13 | At5g49190 | -

Genes: ATBur_0_1G14460, ATBur_0_2G21300, ATBur_0_5G26870, ATBur_0_5G47410, At1g27680, ATBur_0_5G63530, ATBur_0_5G50720, ATBur_0_1G39160, At1g66430, ATBur_0_4G31710, At5g49190, At4g11980, ATBur_0_1G62230, At3g46970, ATBur_0_3G10200, ATBur_0_5G31090, ATBur_0_3G51180, ATBur_0_3G33130, ATBur_0_4G10590, At2g32290, At4g15210, At4g17090, At5g18670